Caccosoma_faecigallinarum_corn_gapFilled_adapted (ParkinsonLab/Chicken_microbiome): purine deoxyribonucleosides degradation I
Organism: an organism or community that the file does not name
13 reactions and 2 genes.

1. Adenosine aminohydrolase (rxn01137_c0), EC 3.5.4.4
   H2O + H+ + Adenosine → NH3 + Inosine  (cytosol)
   KEGG R01560; MetaNetX MNXR95432

2. inosine:phosphate alpha-D-ribosyltransferase (rxn01358_c0), EC 2.4.2.1
   Phosphate + Inosine ⇌ Ribose 1-phosphate + HYXN  (cytosol)
   Genes: k141_161_36099_36797
   KEGG R01863; MetaNetX MNXR103347

3. Deoxyinosine:orthophosphate ribosyltransferase (rxn01985_c0), EC 2.4.2.2, 2.4.2.4
   Phosphate + Deoxyinosine ⇌ deoxyribose-1-phosphate + HYXN  (cytosol)
   Genes: k141_161_36099_36797 or k141_215_21885_23042
   KEGG R02748; MetaNetX MNXR103348

4. Deoxyguanosine:orthophosphate ribosyltransferase (rxn01446_c0), EC 2.4.2.2, 2.4.2.4
   Phosphate + Deoxyguanosine ⇌ Guanine + deoxyribose-1-phosphate  (cytosol)
   Genes: k141_161_36099_36797 or k141_215_21885_23042
   KEGG R01969; MetaNetX MNXR103346

5. guanosine:phosphate alpha-D-ribosyltransferase (rxn01548_c0), EC 2.4.2.1
   Phosphate + Guanosine ⇌ Ribose 1-phosphate + Guanine  (cytosol)
   Genes: k141_161_36099_36797
   KEGG R02147; MetaNetX MNXR103345

6. Adenosine:phosphate alpha-D-ribosyltransferase (rxn01138_c0), EC 2.4.2.1
   Phosphate + Adenosine ⇌ Adenine + Ribose 1-phosphate  (cytosol)
   Genes: k141_161_36099_36797
   KEGG R01561; MetaNetX MNXR103343

7. Deoxyadenosine:orthophosphate ribosyltransferase (rxn01859_c0), EC 2.4.2.1
   Phosphate + Deoxyadenosine ⇌ Adenine + deoxyribose-1-phosphate  (cytosol)
   Genes: k141_161_36099_36797
   KEGG R02557; MetaNetX MNXR103344

8. deoxyuridine:orthophosphate 2-deoxy-D-ribosyltransferase (rxn01799_c0), EC 2.4.2.2, 2.4.2.4
   Phosphate + Deoxyuridine ⇌ Uracil + deoxyribose-1-phosphate  (cytosol)
   Genes: k141_161_36099_36797 or k141_215_21885_23042
   KEGG R02484; MetaNetX MNXR97818

9. purine-nucleoside:phosphate ribosyltransferase (rxn01684_c0), EC 2.4.2.1
   Phosphate + Nebularine ⇌ Ribose 1-phosphate + Purine  (cytosol)
   Genes: k141_161_36099_36797
   KEGG R08368; MetaNetX MNXR103350

10. N-Ribosylnicotinamide:orthophosphate ribosyltransferase (rxn01646_c0), EC 2.4.2.1
   Phosphate + N-Ribosylnicotinamide → H+ + Ribose 1-phosphate + Nicotinamide  (cytosol)
   Genes: k141_161_36099_36797
   KEGG R02294; MetaNetX MNXR103048

11. Nicotinate D-ribonucleoside:orthophosphate ribosyltransferase (rxn01647_c0), EC 2.4.2.1
   Phosphate + Nicotinate D-ribonucleoside → H+ + Ribose 1-phosphate + Niacin  (cytosol)
   Genes: k141_161_36099_36797
   KEGG R02295; MetaNetX MNXR102011

12. Xanthosine:orthophosphate ribosyltransferase (rxn01649_c0), EC 2.4.2.1
   Phosphate + Xanthosine → Ribose 1-phosphate + XAN  (cytosol)
   Genes: k141_161_36099_36797
   KEGG R02297; MetaNetX MNXR103349

13. Deoxyadenosine aminohydrolase (rxn01858_c0), EC 3.5.4.4
   H2O + H+ + Deoxyadenosine → NH3 + Deoxyinosine  (cytosol)
   KEGG R02556; MetaNetX MNXR97076

Genes: k141_161_36099_36797, k141_215_21885_23042